Carbon metabolism - Candidatus Mycoplasma haematominutum
KEGG pathway mhb01200
Organism: Candidatus Mycoplasma haematominutum (Prokaryotes > Bacteria > Mycoplasmatota > Mycoplasma)
Projected from a reference pathway through KEGG orthologs, so not all of it need apply to this organism.
Class: Pathway map

Carbon metabolism is the most basic aspect of life. This map presents an overall view of central carbon metabolism, where the number of carbons is shown for each compound denoted by a circle, excluding a cofactor (CoA, CoM, THF, or THMPT) that is replaced by an asterisk. The map contains carbon utilization pathways of glycolysis (map00010), pentose phosphate pathway (map00030), and citrate cycle (map00020), and six known carbon fixation pathways (map00710 and map00720) as well as some pathways of methane metabolism (map00680). The six carbon fixation pathways are: (1) reductive pentose phosphate cycle (Calvin cycle) in plants and cyanobacteria that perform oxygenic photosynthesis, (2) reductive citrate cycle in photosynthetic green sulfur bacteria and some chemolithoautotrophs, (3) 3-hydroxypropionate bi-cycle in photosynthetic green nonsulfur bacteria, two variants of 4-hydroxybutyrate pathways in Crenarchaeota called (4) hydroxypropionate-hydroxybutyrate cycle and (5) dicarboxylate-hydroxybutyrate cycle, and (6) reductive acetyl-CoA pathway in methanogenic bacteria.

Glycolysis, core module involving three-carbon compounds (module M00002, complete in this genome):
(1) Glycerone phosphate <=> D-Glyceraldehyde 3-phosphate. D-Glyceraldehyde 3-phosphate <=> Glycerone phosphate (R01015, EC 5.3.1.1). Catalysed by triosephosphate isomerase (TIM): tpiA (MHM_00380).
(2) D-Glyceraldehyde 3-phosphate <=> 3-Phospho-D-glyceroyl phosphate. D-Glyceraldehyde 3-phosphate + Orthophosphate + NAD+ <=> 3-Phospho-D-glyceroyl phosphate + NADH + H+ (R01061, EC 1.2.1.12). Catalysed by glyceraldehyde 3-phosphate dehydrogenase (phosphorylating): gapA (MHM_05100).
(3) 3-Phospho-D-glyceroyl phosphate <=> 3-Phospho-D-glycerate. ATP + 3-Phospho-D-glycerate <=> ADP + 3-Phospho-D-glyceroyl phosphate (R01512, EC 2.7.2.3). Catalysed by phosphoglycerate kinase: pgk (MHM_05090).
(4) 3-Phospho-D-glycerate <=> 2-Phospho-D-glycerate. 2-Phospho-D-glycerate <=> 3-Phospho-D-glycerate (R01518, EC 5.4.2.12). Catalysed by 2,3-bisphosphoglycerate-independent phosphoglycerate mutase: gpmI (MHM_00390).
(5) 2-Phospho-D-glycerate <=> Phosphoenolpyruvate. 2-Phospho-D-glycerate <=> Phosphoenolpyruvate + H2O (R00658, EC 4.2.1.11). Catalysed by enolase 1/2/3: eno (MHM_03930).
(6) Phosphoenolpyruvate => Pyruvate. ATP + Pyruvate <=> ADP + Phosphoenolpyruvate (R00200, EC 2.7.1.40). Catalysed by pyruvate kinase: pykF (MHM_03910).

Glycolysis (Embden-Meyerhof pathway), glucose => pyruvate (module M00001, partly present):
(1) alpha-D-Glucose => alpha-D-Glucose 6-phosphate. Reaction R01786 or R02189 or R09085. No gene is listed for this step.
(2) alpha-D-Glucose 6-phosphate <=> D-Fructose 6-phosphate (R13199, EC 5.3.1.9). Catalysed by glucose-6-phosphate isomerase: pgi (MHM_00100).
(3) D-Fructose 6-phosphate => D-Fructose 1,6-bisphosphate. ATP + D-Fructose 6-phosphate <=> ADP + D-Fructose 1,6-bisphosphate (R00756, EC 2.7.1.11). Catalysed by 6-phosphofructokinase 1: pfkA (MHM_03920).
(4) D-Fructose 1,6-bisphosphate <=> Glycerone phosphate + D-Glyceraldehyde 3-phosphate (R01068, EC 4.1.2.13). Catalysed by fructose-bisphosphate aldolase, class II: fba (MHM_02450).
(5) Glycerone phosphate <=> D-Glyceraldehyde 3-phosphate. Reaction R01015 (tpiA), as in step 1 of module M00002.
(6) D-Glyceraldehyde 3-phosphate <=> 3-Phospho-D-glyceroyl phosphate. Reaction R01061 (gapA), as in step 2 of module M00002.
(7) 3-Phospho-D-glyceroyl phosphate <=> 3-Phospho-D-glycerate. Reaction R01512 (pgk), as in step 3 of module M00002.
(8) 3-Phospho-D-glycerate <=> 2-Phospho-D-glycerate. Reaction R01518 (gpmI), as in step 4 of module M00002.
(9) 2-Phospho-D-glycerate <=> Phosphoenolpyruvate. Reaction R00658 (eno), as in step 5 of module M00002.
(10) Phosphoenolpyruvate => Pyruvate. Reaction R00200 (pykF), as in step 6 of module M00002.

Further reactions:
* D-Erythrose 4-phosphate + Glycerone phosphate => Sedoheptulose 1,7-bisphosphate. Sedoheptulose 1,7-bisphosphate <=> Glycerone phosphate + D-Erythrose 4-phosphate (R01829, EC 4.1.2.13). Catalysed by fructose-bisphosphate aldolase, class II: fba.
* D-Ribose 5-phosphate <=> 5-Phospho-alpha-D-ribose 1-diphosphate. ATP + D-Ribose 5-phosphate <=> AMP + 5-Phospho-alpha-D-ribose 1-diphosphate (R01049, EC 2.7.6.1). Catalysed by ribose-phosphate pyrophosphokinase: prs (MHM_00120).
* D-Glyceraldehyde 3-phosphate => 3-Phospho-D-glycerate. D-Glyceraldehyde 3-phosphate + NADP+ + H2O <=> 3-Phospho-D-glycerate + NADPH + H+ (R01058, EC 1.2.1.9). Catalysed by glyceraldehyde-3-phosphate dehydrogenase (NADP+): gapN (MHM_00200).
* alpha-D-Glucose 6-phosphate <=> beta-D-Fructose 6-phosphate (R02740, EC 5.3.1.9). Catalysed by glucose-6-phosphate isomerase: pgi.

Modules complete in this genome:
* Glycolysis, core module involving three-carbon compounds (M00002)
* PRPP biosynthesis, ribose-5P => PRPP (M00005)
